Glycine and Serine Metabolism in an organism or community that the file does not name
Subsystem of JB_bin_2_pep (JianfengLiu1/Biohydrogen_GEMs_iMeta), a genome-scale metabolic model of an organism or community that the file does not name. It holds 8 reactions and 6 genes.
The model file names no subsystems; reactions are grouped by the subsystem or pathway that their identifiers have in BiGG, VMH, KEGG or MetaCyc, so a group may be only a fragment of its pathway.

1. Glycine hydroxymethyltransferase, reversible (GHMT2r), EC 2.1.2.1
   L-Serine + 5,6,7,8-Tetrahydrofolate ⇌ Glycine + H2O + 5,10-Methylenetetrahydrofolate  (cytosol)
   Genes: JB_bin_2_GM000069

2. Glycerate kinase (GLYCK2), EC 2.7.1.165, 2.7.1.31
   ATP + (R)-Glycerate → D-Glycerate 2-phosphate + ADP + H+  (cytosol)

3. Homoserine dehydrogenase  NADH   irreversible (HSDxi), EC 1.1.1.3
   L-Aspartate 4-semialdehyde + H+ + NADH → L-Homoserine + NAD+  (cytosol)
   Genes: JB_bin_2_GM001564

4. Phosphoglycerate dehydrogenase (PGCD), EC 1.1.1.95
   3-Phospho-D-glycerate + NAD+ → 3-Phosphohydroxypyruvate + H+ + NADH  (cytosol)
   Genes: JB_bin_2_GM000554

5. Phosphoserine transaminase (PSERT), EC 2.6.1.52
   3-Phosphohydroxypyruvate + L-Glutamate → 2-Oxoglutarate + O-Phospho-L-serine  (cytosol)
   Genes: JB_bin_2_GM000553

6. Sarcosine oxidase (SARCOX), EC 1.5.3.1
   H2O + O2 + Sarcosine → Formaldehyde + Glycine + Hydrogen peroxide  (cytosol)

7. L-serine deaminase (SERD_L), EC 4.3.1.15, 4.3.1.17, 4.3.1.19
   L-Serine → Ammonium + Pyruvate  (cytosol)
   Genes: JB_bin_2_GM001135

8. L-threonine dehydrogenase (THRD), EC 1.1.1.103
   NAD+ + L-Threonine → L-2-Amino-3-oxobutanoate + H+ + NADH  (cytosol)
   Genes: JB_bin_2_GM000428